Duganella_sp_CF402 (ranjanpornl/smetana_tests): Purine and Pyrimidine Biosynthesis
Organism: Duganella sp. CF402
8 reactions and 11 genes.
The model file names no subsystems; reactions are grouped by the subsystem or pathway that their identifiers have in BiGG, VMH, KEGG or MetaCyc, so a group may be only a fragment of its pathway.

1. Aminoimidazole riboside kinase
   Aminoimidazole-riboside + ATP -> ADP + 5-amino-1-(5-phospho-D-ribosyl)imidazole + 3 H+  (cytosol)
   Genes: Ga0066743_4560

2. Aspartate carbamoyltransferase, EC 2.1.3.2
   L-Aspartate + Carbamoyl phosphate -> N-Carbamoyl-L-aspartate + H+ + Phosphate  (cytosol)
   Genes: Ga0066743_3020 and Ga0066743_3021

3. Dihydroorotase, EC 3.5.2.3
   (S)-Dihydroorotate + H2O <-> N-Carbamoyl-L-aspartate + H+  (cytosol)
   Genes: Ga0066743_3020 or Ga0066743_3592

4. MNXR70450
   H2O + Nicotinamide adenine dinucleotide + Uracil <-> Barbiturate + H+ + Nicotinamide adenine dinucleotide - reduced  (cytosol)

5. Dihydoorotic acid dehydrogenase (quinone8)
   (S)-Dihydroorotate + Ubiquinone-8 -> Orotate + Ubiquinol-8  (cytosol)
   Genes: Ga0066743_2639

6. Guanylate kinase  GMPdATP, EC 2.7.4.8
   DATP + GMP <-> DADP + GDP  (cytosol)
   Genes: Ga0066743_2537

7. Phosphoribosylglycinamide synthase, EC 6.3.4.13
   ATP + Glycine + 5-Phospho-beta-D-ribosylamine <-> ADP + N1-(5-Phospho-D-ribosyl)glycinamide + H+ + Phosphate  (cytosol)
   Genes: Ga0066743_2846

8. YUMP synthetase
   Alpha-D-Ribose 5-phosphate + Uracil <-> H2O + Pseudouridine 5 phosphate  (cytosol)
   Genes: Ga0066743_3957 or Ga0066743_3962 or Ga0066743_4110 or (Ga0066743_2379 and Ga0066743_3957)

Genes: Ga0066743_4560, Ga0066743_3020, Ga0066743_3021, Ga0066743_2639, Ga0066743_3592, Ga0066743_2537, Ga0066743_2846, Ga0066743_3957, Ga0066743_3962, Ga0066743_4110, Ga0066743_2379